One subsystem of SRR9220047.asm1 (Gibbons-Lab/2021_microbiome_course_data), a genome-scale metabolic model of an organism or community that the file does not name: 4 reactions and 2 genes.
The model file names no subsystems; reactions are grouped by the subsystem or pathway that their identifiers have in BiGG, VMH, KEGG or MetaCyc, so a group may be only a fragment of its pathway.

1. Benzylsuccinate synthase, EC 4.1.99.11
   Fumarate + Toluene ⇌ Benzylsuccinate  (cytosol)
   Genes: k141_89_36
   Rhea 10416, 10417; KEGG R05598; MetaNetX MNXR96369

2. 2-[hydroxy(phenyl)methyl]-succinyl-CoA dehydrogenase
   (Hydroxymethylphenyl)succinyl-CoA + NAD+ ⇌ H+ + NADH + O-Succinylbenzoyl-CoA  (cytosol)
   Genes: k141_55_18
   MetaNetX MNXR100668

3. Benzoylsuccinyl-CoA thiolase
   CoA + 4 H+ + O-Succinylbenzoyl-CoA ⇌ Benzoyl-CoA + Succinyl-CoA  (cytosol)
   MetaNetX MNXR96324

4. Succinyl:benzoate CoA transferase
   Benzoate + 4 H+ + Succinyl-CoA ⇌ Benzoyl-CoA + Succinate  (cytosol)
   MetaNetX MNXR104614

Subsystem: Aromatic Compound degradation